AGORA2 Staphylococcus aureus subsp aureus CIGC128: genome-scale metabolic model of Staphylococcus aureus subsp aureus CIGC128 (version 2.01)
AGORA2 reconstructs the metabolism of human-associated microbes: drafts from KBase/ModelSEED refined with the DEMETER pipeline (Heinken et al. 2023, PMID 36658342).

The model has 1409 reactions, 1174 metabolites and 833 genes. Metabolites by compartment: cytosol 1007, extracellular space 167.

Subsystems (reactions, genes):
- Transport, extracellular: 191, 151
- Exchange/demand reaction: 184, 112
- Glycerophospholipid metabolism: 160, 22
- Fatty acid synthesis: 124, 11
- Cell wall biosynthesis: 74, 31
- Nucleotide interconversion: 67, 30
- Valine, leucine, and isoleucine metabolism: 33, 26
- Glycolysis/gluconeogenesis: 33, 33
- Ubiquinone and other terpenoid-quinone biosynthesis: 24, 9
- Arginine and proline metabolism: 24, 25
- Folate metabolism: 24, 18
- Pyrimidine synthesis: 23, 14
- Pyruvate metabolism: 22, 27
- Glycine, serine, alanine, and threonine metabolism: 22, 23
- Citric acid cycle: 21, 21
- Pentose phosphate pathway: 20, 19
- Methionine and cysteine metabolism: 19, 20
- Peptide metabolism: 18, 3
- Histidine metabolism: 17, 16
- Reactions with no subsystem: 15, 21
- Vitamin B2 metabolism: 14, 13
- Aminosugar metabolism: 13, 16
- Vitamin B12 metabolism: 11, 3
- CoA synthesis: 11, 11
- Purine synthesis: 11, 11
- Phenylalanine metabolism: 11, 11
- Purine catabolism: 10, 9
- Heme synthesis: 10, 10
- Pyrimidine catabolism: 10, 4
- NAD metabolism: 10, 8
- Galactose metabolism: 9, 6
- Tryptophan metabolism: 9, 14
- Fatty acid oxidation: 9, 8
- Thiamine metabolism: 9, 9
- Lysine metabolism: 8, 9
- Alanine and aspartate metabolism: 8, 8
- Drug metabolism: 7, 4
- Glutamate metabolism: 7, 8
- Terpenoid backbone biosynthesis: 7, 5
- Glyoxylate and dicarboxylate metabolism: 7, 9
- Glutathione metabolism: 6, 4
- Urea cycle: 6, 7
- Cholesterol metabolism: 6, 5
- Fructose and mannose metabolism: 6, 7
- Propanoate metabolism: 5, 7
- Butanoate metabolism: 5, 5
- Biotin metabolism: 5, 6
- Squalene and cholesterol synthesis: 5, 6
- Starch and sucrose metabolism: 5, 4
- Unassigned: 5, 4
- Beta-alanine metabolism: 4, 3
- Nucleotide salvage pathway: 4, 4
- Vitamin B6 metabolism: 3, 4
- Pentose and glucuronate interconversions: 3, 3
- Tetrahydrobiopterin metabolism: 3, 2
- Naphthalene degradation: 3, 1
- Inositol phosphate metabolism: 3, 1
- Tyrosine metabolism: 3, 4
- ROS detoxification: 3, 8
- Polycyclic aromatic hydrocarbon degradation: 2, 1
- Aminobenzoate degradation: 2, 2
- Methane metabolism: 2, 2
- Oxidative phosphorylation: 2, 5
- tRNA Charging: 2, 2
- Nitrogen metabolism: 2, 1
- Sulfur metabolism: 2, 4
- Benzoate degradation: 1, 1
- Miscellaneous: 1, 0
- Selenoamino acid metabolism: 1, 1
- Biosynthesis of siderophore group nonribosomal peptides: 1, 1
- Lipoate metabolism: 1, 2
- Others: 1, 1